# Phosphotransferase system (PTS) - Treponema pallidum subsp. pallidum Mexico A
KEGG pathway tpo02060
Organism: Treponema pallidum subsp. pallidum Mexico A (Prokaryotes > Bacteria > Spirochaetota > Treponema)
Genes are placed on KEGG's reference pathway by orthology. The organism may not use every step.
Class: Environmental Information Processing > Membrane transport

Interactions and regulation (reference wiring, genes placed by orthology)
Key: -> activation, -| inhibition, => induced expression, =| repressed expression, --- binding, -+- dissociation, ..> indirect effect, -/- lost interaction, ... state change.
Nitrogen is linked to ptsN/TPAMA_0085 [ptsN] (relation type not given)

Genes
hpr (TPAMA_0589): HPr family phosphotransferase system protein [K02784]
ptsN (TPAMA_0755): PTS family fructose/mannitol (fru) porter component IIA [K02806; EC 2.7.1.-]
TPAMA_0085: PTS family fructose (fru) porter component IIA [K02806; EC 2.7.1.-]
